Lactobacillus sp. HMSC066G01 (Tjmoutinho/Lactobacillus): Arginine and proline metabolism
Organism: Lactobacillus sp. HMSC066G01
12 reactions and 8 genes.
The model file names no subsystems; reactions are grouped by the subsystem or pathway that their identifiers have in BiGG, VMH, KEGG or MetaCyc, so a group may be only a fragment of its pathway.

- ATP + L-Glutamate <=> ADP + L-Glutamyl 5-phosphate in the cytosol. ATP:L-glutamate 5-phosphotransferase (EC 2.7.2.11), encoded by 1739342_._3_._peg_._718.
- NADPH + H+ + L-Glutamyl 5-phosphate => NADP + Phosphate + L-Glutamate5-semialdehyde in the cytosol. L-glutamate-5-semialdehyde:NADP+ 5-oxidoreductase (phosphorylating) (EC 1.2.1.41), encoded by 1739342_._3_._peg_._717.
- L-Glutamate5-semialdehyde => H2O + H+ + 1-Pyrroline-5-carboxylate in the cytosol. L-glutamate 5-semialdehyde dehydratase (spontaneous), no gene assigned.
- NADP + L-Proline <=> NADPH + 2 H+ + 1-Pyrroline-5-carboxylate in the cytosol. L-Proline:NADP+ 5-oxidoreductase (EC 1.5.1.2), encoded by 1739342_._3_._peg_._1962.
- NAD + L-Proline <=> NADH + 2 H+ + 1-Pyrroline-5-carboxylate in the cytosol. L-Proline:NAD+ 5-oxidoreductase (EC 1.5.1.2), encoded by 1739342_._3_._peg_._1962.
- L-Glutamate + L-Glutamate5-semialdehyde => 2-Oxoglutarate + Ornithine in the cytosol. L-Ornithine:2-oxo-acid aminotransferase (EC 2.6.1.13), no gene assigned.
- Ornithine + H+ => CO2 + Putrescine in the cytosol. L-ornithine carboxy-lyase (putrescine-forming) (EC 4.1.1.17), encoded by 1739342_._3_._peg_._1360 or 1739342_._3_._peg_._458.
- L-Arginine + GABA <=> Ornithine + 4-Guanidinobutanoate in the cytosol. L-Arginine:4-aminobutanoate amidinotransferase (EC 2.1.4.1), encoded by 1739342_._3_._peg_._2270.
- H2O + NADP + gamma-glutamyl-gamma-butyraldehyde => NADPH + 2 H+ + gamma-Glutamyl-GABA in the cytosol. gamma-glutamyl-gamma aminobutyric acid dehydrogenase (EC 1.2.1.-), encoded by 1739342_._3_._peg_._454.
- H2O + 4-Guanidinobutanamide => NH3 + 4-Guanidinobutanoate in the cytosol. 4-Guanidinobutanamide amidohydrolase (EC 3.5.1.4), encoded by 1739342_._3_._peg_._1825.
- H2O + NAD + 4-Aminobutanal => NADH + 2 H+ + GABA in the cytosol. 4-aminobutanal:NAD+ 1-oxidoreductase (EC 1.2.1.-, 1.2.1.19, 1.2.1.3), encoded by 1739342_._3_._peg_._454.
- H2O + NAD + gamma-glutamyl-gamma-butyraldehyde => NADH + 2 H+ + gamma-Glutamyl-GABA in the cytosol. rxn05126 (EC 1.2.1.-), encoded by 1739342_._3_._peg_._454.

Genes: 1739342_._3_._peg_._718, 1739342_._3_._peg_._1360, 1739342_._3_._peg_._458, 1739342_._3_._peg_._454, 1739342_._3_._peg_._1825, 1739342_._3_._peg_._1962, 1739342_._3_._peg_._2270, 1739342_._3_._peg_._717